Cardiolipin Biosynthesis CL(a-13:0/i-20:0/a-13:0/a-17:0) (SMP0047857, PW048763)

Organism: Homo sapiens
Category: Disease

Summary:
Cardiolipin (CL) is an important component of the inner mitochondrial membrane where it constitutes about 20% of the total lipid composition. It is essential for the optimal function of numerous enzymes that are involved in mitochondrial energy metabolism. (Wikipedia) Cardiolipin biosynthesis occurs mainly in the mitochondria, but there also exists an alternative synthesis route for CDP-diacylglycerol that takes place in the endoplasmic reticulum. This second route may supplement this pathway. All membrane-localized enzymes are coloured dark green in the image. First, dihydroxyacetone phosphate (or glycerone phosphate) from glycolysis is used by the cytosolic enzyme glycerol-3-phosphate dehydrogenase [NAD(+)] to synthesize sn-glycerol 3-phosphate. Second, the mitochondrial outer membrane enzyme glycerol-3-phosphate acyltransferase esterifies an acyl-group to the sn-1 position of sn-glycerol 3-phosphate to form 1-acyl-sn-glycerol 3-phosphate (lysophosphatidic acid or LPA). Third, the enzyme 1-acyl-sn-glycerol-3-phosphate acyltransferase converts LPA into phosphatidic acid (PA or 1,2-diacyl-sn-glycerol 3-phosphate) by esterifying an acyl-group to the sn-2 position of the glycerol backbone. PA is then transferred to the inner mitochondrial membrane to continue cardiolipin synthesis. Fourth, magnesium-dependent phosphatidate cytidylyltransferase catalyzes the conversion of PA into CDP-diacylglycerol. Fifth, CDP-diacylglycerol--glycerol-3-phosphate 3-phosphatidyltransferase synthesizes phosphatidylglycerophosphate (PGP). Sixth, phosphatidylglycerophosphatase and protein-tyrosine phosphatase dephosphorylates PGP to form phosphatidylglycerol (PG). Last, cardiolipin synthase catalyzes the synthesis of cardiolipin by transferring a phosphatidyl group from a second CDP-diacylglycerol to PG. It requires a divalent metal cation cofactor. Newly synthesized cardiolipins undergo remodeling, a process carried out by the enzyme tafazzin. A mutated tafazzin gene disrupts this post-synthetic remodeling and causes Barth syndrome (BTHS), an X-linked human disease (PMID: 16973164). BTHS patients seem to lack acyl specificity and consequently, many potential cardiolipin species can exist (PMID: 16226238).

Proteins:
Phosphatidate cytidylyltransferase 2 (CDS2, O95674); Cardiolipin synthase (CRLS1, Q9UJA2); CDP-diacylglycerol--glycerol-3-phosphate 3-phosphatidyltransferase, mitochondrial (PGS1, Q32NB8); Glycerol-3-phosphate acyltransferase 1, mitochondrial (GPAM, Q9HCL2); Glycerol-3-phosphate dehydrogenase [NAD(+)], cytoplasmic (GPD1, P21695); Phosphatidylglycerophosphatase and protein-tyrosine phosphatase 1 (PTPMT1, Q8WUK0); 1-acyl-sn-glycerol-3-phosphate acyltransferase epsilon (AGPAT5, Q9NUQ2)

Metabolites:
Anteisotridecanoyl-CoA; CDP-DG(a-13:0/a-17:0); CDP-DG(a-13:0/i-20:0); CL(a-13:0/i-20:0/a-13:0/a-17:0); Coenzyme A; Cytidine monophosphate; Cytidine triphosphate; Dihydroxyacetone phosphate; Glycerol 3-phosphate; Hydrogen Ion; Isoeicosanoyl-CoA; LPA(a-13:0/0:0); NAD; NADH; PA(a-13:0/i-20:0); PG(a-13:0/i-20:0); PGP(a-13:0/i-20:0); Phosphate; Pyrophosphate; Water

Steps:
1. NADH + Dihydroxyacetone phosphate + Hydrogen Ion => NAD + Glycerol 3-phosphate; catalyst: Glycerol-3-phosphate dehydrogenase [NAD(+)], cytoplasmic (GPD1)
2. Anteisotridecanoyl-CoA + Glycerol 3-phosphate => Coenzyme A + LPA(a-13:0/0:0); catalyst: Glycerol-3-phosphate acyltransferase 1, mitochondrial (GPAM)
3. LPA(a-13:0/0:0) + Isoeicosanoyl-CoA => Coenzyme A + PA(a-13:0/i-20:0); catalyst: 1-acyl-sn-glycerol-3-phosphate acyltransferase epsilon (AGPAT5)
4. Cytidine triphosphate + PA(a-13:0/i-20:0) => CDP-DG(a-13:0/i-20:0) + Pyrophosphate; catalyst: Phosphatidate cytidylyltransferase 2 (CDS2); EC 2.7.7.41
5. CDP-DG(a-13:0/i-20:0) + Glycerol 3-phosphate => Cytidine monophosphate + PGP(a-13:0/i-20:0); catalyst: CDP-diacylglycerol--glycerol-3-phosphate 3-phosphatidyltransferase, mitochondrial (PGS1); EC 2.7.8.5
6. Water + PGP(a-13:0/i-20:0) => PG(a-13:0/i-20:0) + Phosphate; catalyst: Phosphatidylglycerophosphatase and protein-tyrosine phosphatase 1 (PTPMT1)
7. CDP-DG(a-13:0/a-17:0) + PG(a-13:0/i-20:0) => CL(a-13:0/i-20:0/a-13:0/a-17:0) + Cytidine monophosphate; catalyst: Cardiolipin synthase (CRLS1)

Linked pathways:
Glycolysis via Dihydroxyacetone phosphate

References:
PMID 16678169, PMID 21173190, PMID 22409430, PMID 18238778, PMID 16460752, PMID 24549054, PMID 7772607, PMID 14702039, PMID 17974005